A KEGG organism pathway
Organism: Pseudomonas putida NBRC 14164 (Prokaryotes > Bacteria > other Gammaproteobacteria > Pseudomonas)
Derived from the reference map by orthology, which does not show that the pathway is active here.

Reaction sequence 1
(1) D-Glucose 1-phosphate => dTDP-glucose. dTTP + D-Glucose 1-phosphate <=> Diphosphate + dTDP-glucose (R02328, EC 2.7.7.24). Catalysed by glucose-1-phosphate thymidylyltransferase: rmlA (PP4_39780).
(2) dTDP-glucose => dTDP-4-oxo-6-deoxy-D-glucose. dTDP-glucose <=> dTDP-4-oxo-6-deoxy-D-glucose + H2O (R06513, EC 4.2.1.46). Catalysed by dTDP-glucose 4,6-dehydratase: rmlB (PP4_39800).
(3) dTDP-4-oxo-6-deoxy-D-glucose <=> dTDP-4-dehydro-beta-L-rhamnose (R06514, EC 5.1.3.13). Catalysed by dTDP-4-dehydrorhamnose 3,5-epimerase: rmlC (PP4_02860), rmlC (PP4_39930).
(4) dTDP-4-dehydro-beta-L-rhamnose => dTDP-L-rhamnose. dTDP-L-rhamnose + NADP+ <=> dTDP-4-dehydro-beta-L-rhamnose + NADPH + H+ (R02777, EC 1.1.1.133). Catalysed by dTDP-4-dehydrorhamnose reductase: PP4_05350, rfbD (PP4_39790).

Further reactions
  D-Glucose 1-phosphate <=> D-Glucose 6-phosphate (R08639, EC 5.4.2.2). Catalysed by phosphoglucomutase: pgm (PP4_22480); phosphomannomutase / phosphoglucomutase: algC (PP4_53510).
  1D-myo-Inositol 3-phosphate => myo-Inositol. 1D-myo-Inositol 3-phosphate + H2O <=> myo-Inositol + Orthophosphate (R01187, EC 3.1.3.25). Catalysed by myo-inositol-1(or 4)-monophosphatase: suhB (PP4_44370).
  myo-Inositol => 2,4,6/3,5-Pentahydroxycyclohexanone. myo-Inositol + NAD+ <=> 2,4,6/3,5-Pentahydroxycyclohexanone + NADH + H+ (R01183, EC 1.1.1.18). Catalysed by myo-inositol 2-dehydrogenase / D-chiro-inositol 1-dehydrogenase: idhA (PP4_21500).
  D-Glucose => D-Glucose 6-phosphate. ATP + D-Glucose <=> ADP + D-Glucose 6-phosphate (R00299, EC 2.7.1.2). Catalysed by glucokinase: glk (PP4_43050).

Name of this pathway: Streptomycin biosynthesis - Pseudomonas putida NBRC 14164
KEGG pathway ppun00521
Class: Metabolism > Biosynthesis of other secondary metabolites

Modules complete in this genome
  dTDP-L-Rha biosynthesis, Glc-1P => dTDP-L-Rha (M00793)
